553199.9 (emmamglass/Bacterial_Pathogens_GENRE_Database): Terpenoid backbone biosynthesis
Organism: Cutibacterium acnes SK137
13 reactions and 11 genes.
The model file names no subsystems; reactions are grouped by the subsystem or pathway that their identifiers have in BiGG, VMH, KEGG or MetaCyc, so a group may be only a fragment of its pathway.
Gene identifiers with a prefix, such as pac:PPA0527, appear to be sequence matches in KEGG and can belong to other species.

1. Cdp-Me Kinase, EC 2.7.1.148
   4--cytidine5-diphospho-2-C-methyl-D-erythritol + ATP <-> 2-phospho-4--cytidine5-diphospho-2-C-methyl-D-erythritol + ADP + H+  (cytosol)
   Genes: pac:PPA0527

2. (E)-4-hydroxy-3-methylbut-2-en-1-yl-diphosphate:oxidized ferredoxin, EC 1.17.7.1
   2-C-methyl-D-erythritol2-4-cyclodiphosphate + 2 H+ + 2 Reducedferredoxin <-> H2O + 1-Hydroxy-2-methyl-2-butenyl 4-diphosphate + 2 Oxidizedferredoxin  (cytosol)
   Genes: pak:HMPREF0675_4573

3. (E)-4-hydroxy-3-methylbut-2-en-1-yl diphosphate reductase, EC 1.17.1.2
   1-Hydroxy-2-methyl-2-butenyl 4-diphosphate + NADH + H+ -> DMAPP + H2O + NAD  (cytosol)
   Genes: mtho:MOTHE_c13140 or pac:PPA0572

4. (2E,6E)-farnesyl diphosphate synthetase, EC 2.5.1.1
   Isopentenyldiphosphate + DMAPP -> PPi + H+ + Geranyldiphosphate  (cytosol)
   Genes: pak:HMPREF0675_3801

5. Z-farnesyl diphosphate synthase, EC 2.5.1.68
   Isopentenyldiphosphate + Geranyldiphosphate -> PPi + H+ + (2Z,6E)-Farnesyl diphosphate  (cytosol)
   Genes: pac:PPA0564

6. (2Z,6E)-farnesyl-diphosphate:isopentenyl-diphosphate cistransferase (adding 9-11 isopentenyl units), EC 2.5.1.88
   Isopentenyldiphosphate + (2Z,6E)-Farnesyl diphosphate <-> trans,polycis-Polyprenyl diphosphate + PPi + H+  (cytosol)
   Genes: strr:EKD16_07660

7. (2E,6E)-farnesyl diphosphate synthase, EC 2.5.1.10
   Isopentenyldiphosphate + Geranyldiphosphate -> PPi + H+ + Farnesyldiphosphate  (cytosol)
   Genes: pak:HMPREF0675_3801

8. Heppp Synthase, EC 2.5.1.30
   4 Isopentenyldiphosphate + Farnesyldiphosphate -> all-trans-Heptaprenyl diphosphate + 4 PPi + 4 H+  (cytosol)
   Genes: pac:PPA1921

9. Trans,Trans-Farnesyl-Diphosphate:Isopentenyl-Diphosphate Farnesyltranstransferase, EC 2.5.1.29
   Isopentenyldiphosphate + Farnesyldiphosphate -> PPi + H+ + Geranylgeranyl diphosphate  (cytosol)
   Genes: pak:HMPREF0675_3801

10. Isopentenylpyrophosphate Isomerase, EC 5.3.3.2
   Isopentenyldiphosphate <-> DMAPP  (cytosol)
   Genes: pax:TIA2EST36_10280

11. (E)-4-hydroxy-3-methylbut-2-en-1-yl diphosphate reductase, EC 1.17.1.2
   NADPH + H+ + 1-Hydroxy-2-methyl-2-butenyl 4-diphosphate -> NADP + H2O + Isopentenyldiphosphate  (cytosol)
   Genes: mtho:MOTHE_c13140 or pac:PPA0572

12. 2-C-methyl-D-erythritol 2,4-cyclodiphosphate synthase, EC 4.6.1.12
   CMP + 2-C-methyl-D-erythritol2-4-cyclodiphosphate -> 2-phospho-4--cytidine5-diphospho-2-C-methyl-D-erythritol  (cytosol)
   Genes: pax:TIA2EST36_01765

13. 1-Deoxy-D-xylulose-5-phosphate isomeroreductase, EC 1.1.1.267
   NADP + 2-C-methyl-D-erythritol4-phosphate <-> NADPH + H+ + 1-deoxy-D-xylulose5-phosphate  (cytosol)
   Genes: pac:PPA1510